Methionine and cysteine metabolism in Salmonella enterica subsp enterica serovar Agona str 55 U 08
Subsystem of AGORA2 Salmonella enterica subsp enterica serovar Agona str 55 U 08, a genome-scale metabolic model of Salmonella enterica subsp enterica serovar Agona str 55 U 08, version 2.01. It holds 29 reactions and 37 genes.

1. Methyltransferase (5MTHCYST), EC 2.1.1.-
   5 Methyltetrahydropteroyltri L glutamate + S-Adenosyl-L-homocysteine + H+ <=> S-Adenosyl-L-methionine + Tetrahydropteroyltri L glutamate  (cytosol)
   Genes: SA55_RS24690 or WP_000154181.1

2. S-adenosyl-L-methionine:S-adenosyl-L-methionine 3-amino-3-carboxypropyltransferase (AMTH3A3CPT)
   3 S-Adenosyl-L-methionine <=> 3 5-Methylthioadenosine + 4 H+ + Nicotianamine  (cytosol)
   Genes: SA55_RS14930 or WP_001537831.1

3. Adenosylhomocysteinase (AHC), EC 3.3.1.1
   S-Adenosyl-L-homocysteine + H2O <=> Adenosine + L-homocysteine  (cytosol)
   Genes: WP_001007164.1

4. Cystathionine Beta-Synthase (CYSTS), EC 4.2.1.22
   L-homocysteine + L-serine => L-cystathionine + H2O  (cytosol)
   Genes: 1265663.3.1817_5.peg or 1265663.3.1828_5.peg

5. cystathionine b-lyase (CYSTL), EC 4.4.1.8
   L-cystathionine + H2O => L-homocysteine + Ammonium + Pyruvate  (cytosol)
   Genes: WP_000130270.1 or SA55_RS11410

6. Methionine Synthase (METS), EC 2.1.1.13
   5-Methyltetrahydrofolate + L-homocysteine => H+ + L-methionine + 5,6,7,8-Tetrahydrofolate  (cytosol)
   Genes: 1265663.3.2964.peg

7. Methionine Adenosyltransferase (METAT), EC 2.5.1.6
   ATP + H2O + L-methionine => S-Adenosyl-L-methionine + phosphate + Diphosphate  (cytosol)
   Genes: SA55_RS11075

8. methionine g lyase (METGL), EC 4.4.1.11
   H2O + L-methionine => 2-Oxobutanoate + Methanethiol + Ammonium  (cytosol)
   Genes: SA55_RS17960

9. O-succinylhomoserine lyase (elimination), reversible (SHSL4r), EC 4.2.99.9
   H2O + O-Succinyl-L-homoserine <=> 2-Oxobutanoate + H+ + Ammonium + Succinate  (cytosol)
   Genes: SA55_RS24125 or WP_000197213.1

10. O-succinylhomoserine lyase reversible (SHSL1r), EC 4.2.99.9
   L-cysteine + O-Succinyl-L-homoserine <=> L-cystathionine + H+ + Succinate  (cytosol)
   Genes: SA55_RS24125 or WP_000197213.1

11. L-methionine methanethiol-lyase (METML)
   L-methionine <=> 2-Aminobut-2-enoate + Methanethiol  (cytosol)
   Genes: SA55_RS17960

12. L-methionine-S-oxide reductase, reversible (METSOXR1r), EC 1.8.4.13, 1.8.4.14
   L-Methionine Sulfoxide + Reduced thioredoxin <=> H2O + L-methionine + Oxidized thioredoxin  (cytosol)
   Genes: SA55_RS26955

13. cysteine synthase (Thiosulfate) (CYSS3r), EC 2.5.1.47
   O-Acetyl-L-serine + Reduced thioredoxin + thiosulfate(2-) <=> Acetate + L-cysteine + H+ + Sulfite + Oxidized thioredoxin  (cytosol)
   Genes: SA55_RS14930 or WP_001537831.1

14. Cysteine Desulfhydrase (CYSDS), EC 4.4.1.1
   L-cysteine + H2O => Hydrogen sulfide + Ammonium + Pyruvate  (cytosol)
   Genes: WP_000130270.1 or SA55_RS11410

15. cysteine synthase (CYSS), EC 2.5.1.47
   O-Acetyl-L-serine + Hydrogen sulfide => Acetate + L-cysteine + H+  (cytosol)
   Genes: 1265663.3.1817_5.peg or 1265663.3.1828_5.peg

16. Cysteine Transaminase (CYSTA), EC 2.6.1.1, 2.6.1.3
   2-Oxoglutarate + L-cysteine <=> L-glutamate + 3-mercaptopyruvate  (cytosol)
   Genes: WP_000612080.1

17. 2-keto-4-methylthiobutyrate transamination (UNK3), EC 2.6.1.5, 2.6.1.57
   2-keto-4-methylthiobutyrate + L-glutamate => 2-Oxoglutarate + L-methionine  (cytosol)
   Genes: SA55_RS09420

18. 3-Mercaptopyruvate:Cyanide Sulfurtransferase (HMR_6515), EC 2.8.1.2
   3-mercaptopyruvate + Sulfite => Pyruvate + thiosulfate(2-)  (cytosol)
   Genes: SA55_RS26295 or WP_000090724.1

19. 3-sulfolactate bisulfite-lyase (SLBSL)
   3-Sulfolactate <=> H+ + Pyruvate + Sulfite  (cytosol)
   Genes: WP_001237787.1 or SA55_RS12095

20. 3-Mercaptolactate:NAD+ Oxidoreductase (MCLOR), EC 1.1.1.27
   3-Mercaptolactate + NAD+ <=> H+ + 3-mercaptopyruvate + NADH  (cytosol)
   Genes: SA55_RS13935

21. 3-Mercaptopyruvate Sulfurtransferase (MCPST), EC 2.8.1.2
   hydrogen cyanide + 3-mercaptopyruvate => H+ + Pyruvate + thiocyanate  (cytosol)
   Genes: SA55_RS26295 or WP_000090724.1

22. O-Acetyl-L-homoserine succinate-lyase (adding cysteine) (METB1), EC 2.5.1.48
   O-Acetyl-L-homoserine + L-cysteine => Acetate + L-cystathionine + H+  (cytosol)
   Genes: 1265663.3.3878.peg

23. 5 methyltetrahydropteroyltriglutamate homocysteine S methyltransferase (MTHPTGHM), EC 2.1.1.14
   5 Methyltetrahydropteroyltri L glutamate + L-homocysteine => L-methionine + Tetrahydropteroyltri L glutamate  (cytosol)
   Genes: 1265663.3.4004_18.peg

24. S-adenosylhomocysteine nucleosidase reversible (AHCYSNS_r), EC 3.2.2.9
   S-Adenosyl-L-homocysteine + H2O <=> Adenine + S-Ribosyl-L-homocysteine  (cytosol)
   Genes: SA55_RS24475 and SA55_RS24475

25. S-ribosylhomocysteine cleavage enzyme (RHCCE), EC 4.4.1.21
   S-Ribosyl-L-homocysteine => 4,5-dihydroxy-2,3-pentanedione + L-homocysteine  (cytosol)
   Genes: SA55_RS06825 or WP_001130195.1

26. homoserine O-succinyltransferase (HSST), EC 2.3.1.46
   L-homoserine + Succinyl-CoA => CoA + O-Succinyl-L-homoserine  (cytosol)
   Genes: 1265663.3.2971.peg

27. RE3009C
   Phosphoadenosine phosphosulfate + Reduced thioredoxin => 2 H+ + adenosine 3,5-bismonophosphate(4-) + Sulfite + Oxidized thioredoxin  (cytosol)
   Genes: (unknown gene and SA55_RS10350) or WP_001662314.1

28. Serine acetyltransferase (EC 2.3.1.30) (SERATi)
   Acetyl-CoA + L-serine => O-Acetyl-L-serine + CoA  (cytosol)
   Genes: 1265663.3.1588_1.peg or 1265663.3.2951_1.peg

29. L-Serine Ammonia-Lyase Ec:4.3.1.17 (r0060)
   L-serine => Ammonium + Pyruvate  (cytosol)
   Genes: WP_000622082.1 or ((SA55_RS23345 or SA55_RS26140 or SA55_RS17410 or SA55_RS10510) and (SA55_RS26140 or SA55_RS17410 or SA55_RS10510 or SA55_RS23345))